lane821s003037_bin.1.p (franciscozorrilla/soil_auxo): Fatty Acid Metabolism
Organism: an organism or community that the file does not name
5 reactions.
The model file names no subsystems; reactions are grouped by the subsystem or pathway that their identifiers have in BiGG, VMH, KEGG or MetaCyc, so a group may be only a fragment of its pathway.

1. Fatty acid oxidation (tetradecanoate)
   ATP + 7 CoA + 6 FAD + 6 H2O + 6 NAD+ + Tetradecanoate (n-C14:0) → 7 Acetyl-CoA + AMP + 6 FADH2 + 6 H+ + 6 NADH + Diphosphate  (cytosol)

2. FAO11
   ATP + 8 CoA + 6 FAD + 7 H2O + Hexadecenoate (n-C16:1) + 7 NAD+ → 8 Acetyl-CoA + AMP + 6 FADH2 + 7 H+ + 7 NADH + Diphosphate  (cytosol)

3. Fatty acid oxidation (octadecanoate)
   ATP + 9 CoA + 8 FAD + 8 H2O + 8 NAD+ + Octadecanoate (n-C18:0) → 9 Acetyl-CoA + AMP + 8 FADH2 + 8 H+ + 8 NADH + Diphosphate  (cytosol)

4. Fatty acid synthase  n C100, EC 2.3.1.85
   3 H+ + Malonyl CoA + 2 NADPH + Octanoate (n-C8:0) → CO2 + CoA + Decanoate (n-C10:0) + H2O + 2 NADP+  (cytosol)

5. Fatty acid synthase  n C120, EC 2.3.1.85
   Decanoate (n-C10:0) + 3 H+ + Malonyl CoA + 2 NADPH → CO2 + CoA + Dodecanoate (n-C12:0) + H2O + 2 NADP+  (cytosol)